One subsystem of AGORA2 Staphylococcus epidermidis NIH051475, a genome-scale metabolic model of Staphylococcus epidermidis NIH051475, version 2.01: 24 reactions and 10 genes.

reaction | equation | compartment | EC | gene rule | PMID
Chorismate pyruvate lyase | chorismate -> 4-hydroxybenzoate + Pyruvate | cytosol | 4.1.3.40 | - | -
Hydroxybenzoate octaprenyltransferase | 4-hydroxybenzoate + all-trans-Octaprenyl diphosphate -> 3-Octaprenyl-4-hydroxybenzoate + Diphosphate | cytosol | 2.5.1.39 | - | -
Octaprenyl-hydroxybenzoate decarboxylase | 3-Octaprenyl-4-hydroxybenzoate + H+ -> 2-Octaprenylphenol + CO2 | cytosol | 4.1.1.- | - | -
2-Octaprenylphenol hydroxylase (anaerobic) | 2-Octaprenylphenol + 2 ATP + 3 H2O + NAD+ -> 2-Octaprenyl-6-hydroxyphenol + 2 ADP + 3 H+ + NADH + 2 phosphate | cytosol | - | - | -
2-octaprenyl-6-hydroxyphenol methylase | 2-Octaprenyl-6-hydroxyphenol + S-Adenosyl-L-methionine -> 2-Octaprenyl-6-methoxyphenol + S-Adenosyl-L-homocysteine + H+ | cytosol | 2.1.1.222, 2.1.1.64 | - | -
2-octaprenyl-6-methoxyphenol hydroxylase (anaerobic) | 2-Octaprenyl-6-methoxyphenol + 2 ATP + 3 H2O + NAD+ -> 2-Octaprenyl-6-methoxy-1,4-benzoquinol + 2 ADP + 3 H+ + NADH + 2 phosphate | cytosol | 1.14.13.- | - | -
2-Octaprenyl-6-methoxy-benzoquinol methylase | 2-Octaprenyl-6-methoxy-1,4-benzoquinol + S-Adenosyl-L-methionine -> 2-Octaprenyl-3-methyl-6-methoxy- 1,4-benzoquinol + S-Adenosyl-L-homocysteine + H+ | cytosol | 2.1.1.201 | - | -
2-Octaprenyl-3-methyl-6-methoxy-1,4-benzoquinol hydroxylase (anaerobic) | 2-Octaprenyl-3-methyl-6-methoxy- 1,4-benzoquinol + 2 ATP + 3 H2O + NAD+ -> 2-Octaprenyl-3-methyl-5-hydroxy-6-methoxy-1,4-benzoquinol + 2 ADP + 3 H+ + NADH + 2 phosphate | cytosol | 1.14.13.- | - | -
3-Dimethylubiquinonol 3-methyltransferase | 2-Octaprenyl-3-methyl-5-hydroxy-6-methoxy-1,4-benzoquinol + S-Adenosyl-L-methionine -> S-Adenosyl-L-homocysteine + H+ + Ubiquinol-8 | cytosol | 2.1.1.64 | - | -
S-adenosylmethione,2-demthylmenaquinone methyltransferase (menaquinone 7) | S-Adenosyl-L-homocysteine + Menaquinol 7 + NADP+ -> 2-Demethylmenaquinone 7 + S-Adenosyl-L-methionine + NADPH | cytosol | - | - | -
1,4-dihydroxy-2-naphthoate polyprenyltransferase | 2-Demethylmenaquinone 7 + CO2 + NADH + Diphosphate -> 1,4-Dihydroxy-2-naphthoate + all-trans-Heptaprenyl diphosphate + NAD+ | cytosol | 2.5.1.74 | - | -
1,4-dihydroxy-2-naphthoate octaprenyltransferase | 1,4-Dihydroxy-2-naphthoate + all-trans-Octaprenyl diphosphate -> 2-Demethylmenaquinone 8 + CO2 + H+ + Diphosphate | cytosol | - | 1155130.3.486.peg | -
S-adenosylmethione:2-demthylmenaquinone methyltransferase (menaquinone 8) | 2-Demethylmenaquinone 8 + S-Adenosyl-L-methionine <-> S-Adenosyl-L-homocysteine + H+ + Menaquinone 8 | cytosol | - | 1155130.3.895.peg | -
1,4-dihydroxy-2-naphthoate octaprenyltransferase | 1,4-Dihydroxy-2-naphthoate + H+ + all-trans-Octaprenyl diphosphate -> 2-Demethylmenaquinol 8 + CO2 + Diphosphate | cytosol | 2.5.1.74 | - | -
S-adenosylmethione:2-demthylmenaquinole methyltransferase (menaquinone 8) | 2-Demethylmenaquinol 8 + S-Adenosyl-L-methionine -> S-Adenosyl-L-homocysteine + H+ + Menaquinol 8 | cytosol | 2.1.1.163 | - | -
2 succinyl 6 hydroxy 2 4 cyclohexadiene 1 carboxylate synthase | 2-Oxoglutarate + H+ + Isochorismate <-> 2-Succinyl-6-hydroxy-2,4-cyclohexadiene-1-carboxylate + CO2 + Pyruvate | cytosol | 4.2.99.20, 2.2.1.9 | - | -
O-succinylbenzoate-CoA synthase | 2-Succinyl-6-hydroxy-2,4-cyclohexadiene-1-carboxylate -> H2O + o-Succinylbenzoate | cytosol | 4.2.1.- | 1155130.3.1192.peg | -
o-succinylbenzoate-CoA ligase | ATP + CoA + o-Succinylbenzoate -> AMP + Diphosphate + O-Succinylbenzoyl-CoA | cytosol | 6.2.1.26 | 1155130.3.1193.peg | -
1,4-dihydroxy-2-naphthoyl-CoA synthase | H+ + O-Succinylbenzoyl-CoA -> 1,4-Dihydroxy-2-naphthoyl-CoA + H2O | cytosol | - | HMPREF1385_RS09415 | -
1,4-dihydroxy-2-naphthoyl-CoA hydrolase | 1,4-Dihydroxy-2-naphthoyl-CoA + H2O -> CoA + 1,4-Dihydroxy-2-naphthoate + H+ | cytosol | - | 1155130.3.376.peg | -
naphthoate synthase | O-Succinylbenzoyl-CoA -> CoA + 1,4-Dihydroxy-2-naphthoate | cytosol | 4.1.3.36 | 1155130.3.490.peg | -
isochorismate synthase | chorismate <-> Isochorismate | cytosol | 5.4.99.6 | 1155130.3.487.peg | -
2-succinyl-5-enolpyruvyl-6-hydroxy-3-cyclohexene-1-carboxylic-acid synthase | 2-Oxoglutarate + H+ + Isochorismate -> 2-Succinyl-5-enolpyruvyl-6-hydroxy-3-cyclohexene-1-carboxylate + CO2 | cytosol | 2.2.1.9 | 1155130.3.488.peg | -
2-succinyl-6-hydroxy-2,4-cyclohexadiene-1-carboxylate synthase | 2-Succinyl-5-enolpyruvyl-6-hydroxy-3-cyclohexene-1-carboxylate -> 2-Succinyl-6-hydroxy-2,4-cyclohexadiene-1-carboxylate + Pyruvate | cytosol | 4.2.99.20 | 1155130.3.489.peg | -

Genes: 1155130.3.895.peg, 1155130.3.486.peg, HMPREF1385_RS09415, 1155130.3.487.peg, 1155130.3.376.peg, 1155130.3.490.peg, 1155130.3.488.peg, 1155130.3.489.peg, 1155130.3.1193.peg, 1155130.3.1192.peg

Subsystem: Ubiquinone and other terpenoid-quinone biosynthesis